Organism: Homo sapiens
Category: Metabolite Pathway / Metabolic

## Summary
A triglyceride (TG, triacylglycerol, TAG, or triacylglyceride) is an ester derived from glycerol and three fatty acids. Triglycerides are the main constituents of body fat in humans and other animals, as well as vegetable fat. They are also present in the blood to enable the bidirectional transference of adipose fat and blood glucose from the liver, and are a major component of human skin oils. (Wikipedia) De novo biosynthesis of triglycerides is also known as the phosphatidic acid pathway, and it is mainly associated with the liver and adipose tissue. All membrane-localized enzymes are coloured dark green in the image. First, dihydroxyacetone phosphate (or glycerone phosphate) from glycolysis is used by the cytosolic enzyme glycerol-3-phosphate dehydrogenase [NAD(+)] to synthesize sn-glycerol 3-phosphate. Second, the mitochondrial outer membrane enzyme glycerol-3-phosphate acyltransferase esterifies an acyl-group to the sn-1 position of sn-glycerol 3-phosphate to form 1-acyl-sn-glycerol 3-phosphate (lysophosphatidic acid or LPA). The next three steps are localized to the endoplasmic reticulum membrane. The enzyme 1-acyl-sn-glycerol-3-phosphate acyltransferase converts LPA into phosphatidic acid (1,2-diacyl-sn-glycerol 3-phosphate) by esterifying an acyl-group to the sn-2 position of the glycerol backbone. Next, magnesium-dependent phosphatidate phosphatase catalyzes the conversion of phosphatidic acid into diacylglycerol. Last, the enzyme diacylglycerol O-acyltransferase synthesizes triacylglycerol from diacylglycerol and a fatty acyl-CoA.

## Reactions and transport
1. NADH + Dihydroxyacetone phosphate + Hydrogen Ion => NAD + Glycerol 3-phosphate; enzyme: Glycerol-3-phosphate dehydrogenase [NAD(+)], cytoplasmic (GPD1)
2. Pentadecanoyl-CoA + Glycerol 3-phosphate => Coenzyme A + LPA(15:0/0:0); enzyme: Glycerol-3-phosphate acyltransferase 1, mitochondrial (GPAM)
3. Myristoleoyl-CoA + LPA(15:0/0:0) => Coenzyme A + PA(15:0/14:1(9Z)); enzyme: 1-acyl-sn-glycerol-3-phosphate acyltransferase alpha (AGPAT1)
4. PA(15:0/14:1(9Z)) + Water => Phosphate + DG(15:0/14:1(9Z)/0:0); enzyme: Phosphatidate phosphatase LPIN1 (LPIN1)
5. Adrenoyl-CoA + DG(15:0/14:1(9Z)/0:0) => Coenzyme A + TG(15:0/14:1(9Z)/22:4(7Z,10Z,13Z,16Z)); enzyme: Diacylglycerol O-acyltransferase 1 (DGAT1)

## Linked pathways
Glycolysis via Dihydroxyacetone phosphate

## Proteins
Glycerol-3-phosphate acyltransferase 1, mitochondrial (GPAM, Q9HCL2); Glycerol-3-phosphate dehydrogenase [NAD(+)], cytoplasmic (GPD1, P21695); 1-acyl-sn-glycerol-3-phosphate acyltransferase alpha (AGPAT1, Q99943); Diacylglycerol O-acyltransferase 1 (DGAT1, O75907); Phosphatidate phosphatase LPIN1 (LPIN1, Q14693)

## Metabolites
Adrenoyl-CoA; Coenzyme A; DG(15:0/14:1(9Z)/0:0); Dihydroxyacetone phosphate; Glycerol 3-phosphate; Hydrogen Ion; LPA(15:0/0:0); Myristoleoyl-CoA; NAD; NADH; PA(15:0/14:1(9Z)); Pentadecanoyl-CoA; Phosphate; TG(15:0/14:1(9Z)/22:4(7Z,10Z,13Z,16Z)); Water

## References
PMID 18238778, PMID 21873652, PMID 16214399, PMID 8944226, PMID 24549054, PMID 7772607, PMID 14702039, PMID 17974005

Pathway: De Novo Triacylglycerol Biosynthesis TG(15:0/14:1(9Z)/22:4(7Z,10Z,13Z,16Z)) (SMP0017119, PW017994)